Anaplerotic Reactions in an organism or community that the file does not name
Subsystem of iNaus (maureencarey/paradigm), a genome-scale metabolic model of an organism or community that the file does not name. It holds 3 reactions.
The model file names no subsystems; reactions are grouped by the subsystem or pathway that their identifiers have in BiGG, VMH, KEGG or MetaCyc, so a group may be only a fragment of its pathway.

- H2O + Diphosphate → H+ + 2 Phosphate in the cytoplasm. Inorganic diphosphatase (EC 3.6.1.1), no gene assigned.
- CO2 + H2O + Phosphoenolpyruvate → H+ + Oxaloacetate + Phosphate in the cytoplasm. Phosphoenolpyruvate carboxylase (EC 4.1.1.31), no gene assigned.
- Acetyl-CoA + Glyoxylate + H2O → CoA + H+ + L-Malate in the cytoplasm. Malate synthase (EC 2.3.3.9), no gene assigned.